One subsystem of AGORA2 Helicobacter pylori Aklavik117, a genome-scale metabolic model of Helicobacter pylori Aklavik117, version 2.01: 15 reactions and 15 genes.
Reactions are grouped by the subsystem they have in other AGORA2 strains.

reaction | equation | compartment | EC | gene rule | PMID
O3-acetyl-L-serine:pyrazole 1-(2-amino-2-carboxyethyl)transferase | O-Acetyl-L-serine + Pyrazole <=> Acetate + beta-Pyrazol-1-ylalanine + H+ | cytoplasm | - | WP_000858141.1 | -
aspartate kinase, irreversible | L-aspartate + ATP => 4-Phospho-L-aspartate + ADP | cytoplasm | - | 1055531.3.1192.peg | -
aspartate-semialdehyde dehydrogenase | L-Aspartate 4-semialdehyde + NADP+ + phosphate <=> 4-Phospho-L-aspartate + H+ + NADPH | cytoplasm | 1.2.1.11 | 1055531.3.1154_2.peg | -
choline dehydrogenase | Choline + NAD+ => betaine aldehyde + H+ + NADH | cytoplasm | 1.1.1.-, 1.1.1.1 | HPAKL117_RS05180 | -
homoserine dehydrogenase (NADH) | L-homoserine + NAD+ <=> L-Aspartate 4-semialdehyde + H+ + NADH | cytoplasm | 1.1.1.3 | 1055531.3.810.peg | -
homoserine dehydrogenase (NADPH) | L-homoserine + NADP+ <=> L-Aspartate 4-semialdehyde + H+ + NADPH | cytoplasm | 1.1.1.3 | 1055531.3.810.peg | -
homoserine kinase | ATP + L-homoserine => ADP + H+ + O-phosphonato-L-homoserine(2-) | cytoplasm | 2.7.1.39 | 1055531.3.395_6.peg | -
Threonine Synthase | H2O + O-phosphonato-L-homoserine(2-) => phosphate + L-threonine | cytoplasm | 4.2.3.1 | 1055531.3.99.peg | -
O-carbamoyl-L-serine ammonia-lyase (decarboxylating; pyruvate-forming) | H2O + H+ + O-Carbamoyl-L-serine <=> CO2 + 2 Ammonium + Pyruvate | cytoplasm | - | WP_015085378.1 | -
3-Phospho-D-glycerateNAD+ 2-oxidoreductase | 3-Phospho-D-glycerate + NAD+ <=> 3-phosphonatooxypyruvate(3-) + H+ + NADH | cytoplasm | 1.1.1.95 | 1055531.3.1010.peg or 1055531.3.97.peg | -
Phosphoserine Transaminase | 3-phosphonatooxypyruvate(3-) + L-glutamate => 2-Oxoglutarate + O-Phospho-L-serine | cytoplasm | 2.6.1.52 | 1055531.3.716_2.peg | -
Phosphoserine Phosphatase (L-Serine) | H2O + O-Phospho-L-serine => phosphate + L-serine | cytoplasm | 3.1.3.3 | 1055531.3.635_4.peg | -
L-Serine hydro-lyase (adding homocysteine) | Hydrogen sulfide + L-serine => L-cysteine + H2O | cytoplasm | - | HPAKL117_RS00560 | -
Glycine Hydroxymethyltransferase, Reversible | L-serine + 5,6,7,8-Tetrahydrofolate <=> Glycine + H2O + 5,10-Methylenetetrahydrofolate | cytoplasm | 2.1.2.1 | 1055531.3.187.peg | -
glycine-cleavage complex | Glycine + H+ + Lipoylprotein => S-Aminomethyldihydrolipoylprotein + CO2 | cytoplasm | 1.4.4.2 | WP_015085986.1 | -

Genes: WP_000858141.1, 1055531.3.1154_2.peg, 1055531.3.1192.peg, HPAKL117_RS05180, HPAKL117_RS00560, WP_015085986.1, 1055531.3.187.peg, 1055531.3.810.peg, 1055531.3.395_6.peg, WP_015085378.1, 1055531.3.1010.peg, 1055531.3.97.peg, 1055531.3.716_2.peg, 1055531.3.635_4.peg, 1055531.3.99.peg

Subsystem: Glycine, serine, alanine, and threonine metabolism